Sesquiterpenoid and triterpenoid biosynthesis in Nocardia farcinica IFM 10152
Subsystem of 247156.8 (emmamglass/ProbioticsAndWomensHealth), a genome-scale metabolic model of Nocardia farcinica IFM 10152. It holds 5 reactions and 1 gene.
The model file names no subsystems; reactions are grouped by the subsystem or pathway that their identifiers have in BiGG, VMH, KEGG or MetaCyc, so a group may be only a fragment of its pathway.
Identifiers like sals:SLNWT_2071 are KEGG genes, often of other species, which seem to stand in for this genome's matching genes.

1. (+)-Epi-Isozizaene,Nadph:Oxygen Oxidoreductase (5S-Hydroxylating), EC 1.14.13.106
   epi-Isozizaene + NADPH + O2 + H+ ⇌ (5S)-Albaflavenol + H2O + NADP  (cytosol)
   Genes: sals:SLNWT_2071

2. (5S)-Albaflavenol,Nadph:Oxygen 5-Oxidoreductase, EC 1.14.13.106
   NADPH + O2 + H+ + (5S)-Albaflavenol ⇌ Albaflavenone + 2 H2O + NADP  (cytosol)
   Genes: sals:SLNWT_2071

3. (5R)-Albaflavenol,Nadph:Oxygen 5-Oxidoreductase, EC 1.14.13.106
   NADPH + O2 + H+ + (5R)-Albaflavenol ⇌ 2 H2O + NADP + Albaflavenone  (cytosol)
   Genes: sals:SLNWT_2071

4. (+)-Epi-Isozizaene,Nadph:Oxygen Oxidoreductase (5R-Hydroxylating), EC 1.14.13.106
   NADPH + O2 + H+ + epi-Isozizaene ⇌ (5R)-Albaflavenol + H2O + NADP  (cytosol)
   Genes: sals:SLNWT_2071

5. (2E,6E)-Farnesyl-Diphosphate Diphosphate-Lyase [(E)-Beta-Farnesene-Forming], EC 4.2.3.47
   Farnesyldiphosphate → beta-Farnesene + PPi + H+  (cytosol)
   Genes: sals:SLNWT_2071